979627.3 (emmamglass/ProbioticsAndWomensHealth): beta-Alanine metabolism
Organism: Lachnoanaerobaculum orale
3 reactions and 4 genes.
The model file names no subsystems; reactions are grouped by the subsystem or pathway that their identifiers have in BiGG, VMH, KEGG or MetaCyc, so a group may be only a fragment of its pathway.
The model names genes by KEGG entries, such as lua:D4A81_01870. These are probably homologs, not this organism's own genes.

1. 3-aminopropanal:NAD+ oxidoreductase, EC 1.2.1.-, 1.2.1.19, 1.2.1.3
   3-Aminopropanal + H2O + NAD ⇌ beta-Alanine + NADH + 2 H+  (cytosol)
   Genes: lua:D4A81_01870 or lua:D4A81_05130

2. Malonyl-CoA Decarboxylase, EC 4.1.1.9
   H+ + Malonyl-CoA → CO2 + Acetyl-CoA  (cytosol)
   Genes: sme:SMa0151

3. Propanoyl-Coa:(Acceptor) 2,3-Oxidoreductase, EC 1.3.99.3
   Acrylyl-CoA + FADH2 → FAD + Propionyl-CoA  (cytosol)
   Genes: dalk:DSCA_58830

Genes: lua:D4A81_01870, lua:D4A81_05130, sme:SMa0151, dalk:DSCA_58830